output_orthofinder_from_HS (PaulineGHG/aucomana): phosphopantothenate biosynthesis I
Organism: an organism or community that the file does not name
4 reactions and 4 genes.

1. 3-methyl-2-oxobutanoate hydroxymethyltransferase (3-CH3-2-OXOBUTANOATE-OH-CH3-XFER-RXN)
   a 5,10-methylenetetrahydrofolate + H2O + 3-methyl-2-oxobutanoate <-> 2-dehydropantoate + a tetrahydrofolate  (cytosol)
   Genes: EC042_0135

2. 2-dehydropantoate 2-reductase (2-DEHYDROPANTOATE-REDUCT-RXN)
   H+ + 2-dehydropantoate + NADPH -> (R)-pantoate + NADP+  (cytosol)
   Genes: EC042_0463

3. pantoate--beta-alanine ligase (PANTOATE-BETA-ALANINE-LIG-RXN)
   β-alanine + ATP + (R)-pantoate -> H+ + (R)-pantothenate + diphosphate + AMP  (cytosol)
   Genes: EC042_0134

4. pantothenate kinase (PANTOTHENATE-KIN-RXN)
   (R)-pantothenate + ATP -> H+ + (R)-4'-phosphopantothenate + ADP  (cytosol)
   Genes: EC042_4346